One subsystem of Lactobacillus aquaticus DSM 21051 (Tjmoutinho/Lactobacillus), a genome-scale metabolic model of Liquorilactobacillus aquaticus DSM 21051: 39 reactions and 37 genes.
The model file names no subsystems; reactions are grouped by the subsystem or pathway that their identifiers have in BiGG, VMH, KEGG or MetaCyc, so a group may be only a fragment of its pathway.

- H2O + ATP → ADP + Phosphate + H+ in the cytosol. ATP phosphohydrolase (protein-secreting) (EC 3.6.1.15, 3.6.1.3, 3.6.1.5), encoded by 1423725_._3_._peg_._1004 or 1423725_._3_._peg_._1862.
- H2O + Guanosine 3',5'-bis(diphosphate) → PPi + GDP in the cytosol. guanosine-3',5'-bis(diphosphate) 3'-diphosphohydrolase (EC 3.1.7.2), encoded by 1423725_._3_._peg_._697.
- ATP + AMP + H+ ⇌ 2 ADP in the cytosol. ATP:AMP phosphotransferase (EC 2.7.4.3), encoded by 1423725_._3_._peg_._74.
- GTP + trdrd → H2O + dGTP + trdox in the cytosol. 2'-Deoxyguanosine 5'-triphosphate:oxydized-thioredoxin 2'-oxidoreductase (EC 1.17.4.2), encoded by 1423725_._3_._peg_._1350.
- ATP + Deoxyguanosine ⇌ ADP + H+ + dGMP in the cytosol. ATP:deoxyguanosine 5'-phosphotransferase (EC 2.7.1.113), encoded by (1423725_._3_._peg_._1219 and 1423725_._3_._peg_._1219) or 1423725_._3_._peg_._1219.
- ATP + H+ + dGMP ⇌ ADP + dGDP in the cytosol. ATP:(d)GMP phosphotransferase (EC 2.7.4.12, 2.7.4.8), encoded by 1423725_._3_._peg_._902 or 1423725_._3_._peg_._902.
- H2O + Adenosine ⇌ D-Ribose + Adenine in the cytosol. Adenosine ribohydrolase (EC 3.2.2.1, 3.2.2.7, 3.2.2.8), encoded by 1423725_._3_._peg_._490 or 1423725_._3_._peg_._702.
- H2O + Xanthosine ⇌ D-Ribose + XAN in the cytosol. Xanthosine ribohydrolase (EC 3.2.2.1, 3.2.2.8), encoded by 1423725_._3_._peg_._490 or 1423725_._3_._peg_._702.
- H2O + Inosine ⇌ D-Ribose + HYXN in the cytosol. Inosine ribohydrolase (EC 3.2.2.1, 3.2.2.2, 3.2.2.8), encoded by 1423725_._3_._peg_._490 or 1423725_._3_._peg_._702.
- H2O + Guanosine ⇌ D-Ribose + Guanine in the cytosol. Guanosine ribohydrolase (EC 3.2.2.1, 3.2.2.8), encoded by 1423725_._3_._peg_._490 or 1423725_._3_._peg_._702.
- PRPP + Guanine → PPi + H+ + GMP in the cytosol. GMP:diphosphate 5-phospho-alpha-D-ribosyltransferase (EC 2.4.2.22, 2.4.2.7, 2.4.2.8), encoded by 1423725_._3_._peg_._1085.
- NADPH + 2 H+ + GMP → NADP + NH3 + IMP in the cytosol. inosine-5'-phosphate:NADP+ oxidoreductase (aminating) (EC 1.6.6.8, 1.7.1.7), encoded by 1423725_._3_._peg_._1333.
- GTP + L-Aspartate + IMP → Phosphate + GDP + 2 H+ + Adenylosuccinate in the cytosol. IMP:L-aspartate ligase (GDP-forming) (EC 6.3.4.4), encoded by 1423725_._3_._peg_._536.
- Adenylosuccinate ⇌ AMP + Fumarate in the cytosol. N6-(1,2-dicarboxyethyl)AMP AMP-lyase (fumarate-forming) (EC 4.3.2.2), encoded by 1423725_._3_._peg_._989 or 1423725_._3_._peg_._989.
- SAICAR ⇌ H+ + Fumarate + AICAR in the cytosol. 1-(5'-Phosphoribosyl)-5-amino-4-(N-succinocarboxamide)-imidazole AMP-lyase (EC 4.3.2.2), encoded by 1423725_._3_._peg_._989 or 1423725_._3_._peg_._989.
- 10-Formyltetrahydrofolate + AICAR ⇌ Tetrahydrofolate + FAICAR in the cytosol. 10-Formyltetrahydrofolate:5'-phosphoribosyl-5-amino-4-imidazolecarboxamide formyltransferase (EC 2.1.2.3), encoded by 1423725_._3_._peg_._981 and 1423725_._3_._peg_._981.
- 10-Formyltetrahydrofolate + GAR ⇌ H+ + Tetrahydrofolate + N-Formyl-GAR in the cytosol. 10-Formyltetrahydrofolate:5'-phosphoribosylglycinamide formyltransferase (EC 2.1.2.2), encoded by 1423725_._3_._peg_._982 or 1423725_._3_._peg_._982.
- H2O + ATP + L-Glutamine + N-Formyl-GAR → ADP + Phosphate + L-Glutamate + H+ + 5'-Phosphoribosylformylglycinamidine in the cytosol. 5'-Phosphoribosylformylglycinamide:L-glutamine amido-ligase (ADP-forming) (EC 6.3.5.3), encoded by 1423725_._3_._peg_._985 and 1423725_._3_._peg_._986 and 1423725_._3_._peg_._987.
- ATP + 5'-Phosphoribosylformylglycinamidine ⇌ ADP + Phosphate + H+ + AIR in the cytosol. 2-(Formamido)-N1-(5-phosphoribosyl)acetamidine cyclo-ligase (ADP-forming) (EC 6.3.3.1), encoded by 1423725_._3_._peg_._983 or 1423725_._3_._peg_._983.
- H2O + IMP ⇌ FAICAR in the cytosol. IMP 1,2-hydrolase (decyclizing) (EC 2.1.2.3, 3.5.4.10), encoded by 1423725_._3_._peg_._981 and 1423725_._3_._peg_._981.
- H2O + NAD + IMP ⇌ NADH + H+ + XMP in the cytosol. IMP:NAD+ oxidoreductase (EC 1.1.1.205), encoded by 1423725_._3_._peg_._286.
- ATP + H+ + GMP ⇌ ADP + GDP in the cytosol. ATP:GMP phosphotransferase (EC 2.7.4.8), encoded by 1423725_._3_._peg_._902 or 1423725_._3_._peg_._902.
- PRPP + HYXN → PPi + H+ + IMP in the cytosol. IMP:diphosphate phospho-D-ribosyltransferase (EC 2.4.2.8), encoded by 1423725_._3_._peg_._1085.
- PRPP + XAN → PPi + H+ + XMP in the cytosol. XMP:pyrophosphate phosphoribosyltransferase (EC 2.4.2.22, 2.4.2.8), encoded by 1423725_._3_._peg_._1085 or 1423725_._3_._peg_._49.
- H2O + H+ + Adenine → NH3 + HYXN in the cytosol. Adenine aminohydrolase (EC 3.5.4.2), encoded by 1423725_._3_._peg_._1205.
- PRPP + Adenine → PPi + AMP + H+ in the cytosol. AMP:diphosphate phospho-D-ribosyltransferase (EC 2.4.2.7, 2.4.2.8), encoded by 1423725_._3_._peg_._317 or 1423725_._3_._peg_._919.
- H2O + L-Glutamine + PRPP → PPi + L-Glutamate + H+ + 5-Phosphoribosylamine in the cytosol. 5-phosphoribosylamine:diphosphate phospho-alpha-D-ribosyltransferase (glutamate-amidating) (EC 2.4.2.14), encoded by 1423725_._3_._peg_._984 or 1423725_._3_._peg_._1043.
- ATP + Glycine + 5-Phosphoribosylamine → ADP + Phosphate + H+ + GAR in the cytosol. 5-Phospho-D-ribosylamine:glycine ligase (ADP-forming) (EC 6.3.4.13), encoded by 1423725_._3_._peg_._980.
- ATP + L-Aspartate + 5'-Phosphoribosyl-4-carboxy-5-aminoimidazole → ADP + Phosphate + H+ + SAICAR in the cytosol. 1-(5-Phosphoribosyl)-5-amino-4-carboxyimidazole:L-aspartate ligase (ADP-forming) (EC 6.3.2.6), encoded by 1423725_._3_._peg_._988 or 1423725_._3_._peg_._983.
- H2O + ADPribose → AMP + 2 H+ + ribose-5-phosphate in the cytosol. ADPribose ribophosphohydrolase (EC 3.6.1.-, 3.6.1.13, 3.6.1.21), encoded by 1423725_._3_._peg_._845.
- ATP + Deoxyadenosine ⇌ ADP + H+ + dAMP in the cytosol. ATP:deoxyadenosine 5'-phosphotransferase (EC 2.7.1.76), encoded by 1423725_._3_._peg_._1219 and 1423725_._3_._peg_._1219.
- ATP + H+ + dAMP ⇌ ADP + dADP in the cytosol. ATP:dAMP phosphotransferase (EC 2.7.4.11, 2.7.4.3), encoded by 1423725_._3_._peg_._74.
- ADP + trdrd → H2O + dADP + trdox in the cytosol. 2'-Deoxyadenosine 5'-diphosphate:oxidized-thioredoxin 2'-oxidoreductase (EC 1.17.4.1), encoded by (1423725_._3_._peg_._1430 or 1423725_._3_._peg_._2258) and 1423725_._3_._peg_._1429 and 1423725_._3_._peg_._2259.
- ATP + GTP ⇌ AMP + 2 H+ + Guanosine 5'-triphosphate,3'-diphosphate in the cytosol. ATP:GTP 3'-diphosphotransferase (EC 2.7.6.5), encoded by 1423725_._3_._peg_._697 or (1423725_._3_._peg_._1339 or 1423725_._3_._peg_._1845).
- ATP + Adenosine ⇌ ADP + AMP + H+ in the cytosol. ATP:adenosine 5'-phosphotransferase (EC 2.7.1.20, 2.7.1.74), encoded by 1423725_._3_._peg_._951.
- GDP + trdrd → H2O + dGDP + trdox in the cytosol. 2'-Deoxyguanosine 5'-diphosphate:oxidized-thioredoxin 2'-oxidoreductase (EC 1.17.4.1), encoded by (1423725_._3_._peg_._1430 or 1423725_._3_._peg_._2258) and 1423725_._3_._peg_._1429 and 1423725_._3_._peg_._2259.
- H2O + 5-Hydroxyisourate → H+ + 5-Hydroxy-2-oxo-4-ureido-2,5-dihydro-1H-imidazole-5-carboxylate in the cytosol. 5-Hydroxyisourate amidohydrolase (EC 3.5.2.17), encoded by 1423725_._3_._peg_._1563.
- 5-Hydroxy-2-oxo-4-ureido-2,5-dihydro-1H-imidazole-5-carboxylate → CO2 + (R)-Allantoin in the cytosol. rxn04457, no gene assigned.
- ATP + trdrd → H2O + dATP + trdox in the cytosol. 2'-Deoxyadenosine 5'-triphosphate:oxydized-thioredoxin 2'-oxidoreductase (EC 1.17.4.2), encoded by 1423725_._3_._peg_._1350.

Genes: 1423725_._3_._peg_._1085, 1423725_._3_._peg_._1004, 1423725_._3_._peg_._1862, 1423725_._3_._peg_._989, 1423725_._3_._peg_._697, 1423725_._3_._peg_._1333, 1423725_._3_._peg_._74, 1423725_._3_._peg_._1205, 1423725_._3_._peg_._1350, 1423725_._3_._peg_._1219, 1423725_._3_._peg_._490, 1423725_._3_._peg_._702, 1423725_._3_._peg_._317, 1423725_._3_._peg_._919, 1423725_._3_._peg_._984, 1423725_._3_._peg_._1043, 1423725_._3_._peg_._536, 1423725_._3_._peg_._902, 1423725_._3_._peg_._988, 1423725_._3_._peg_._983, 1423725_._3_._peg_._49, 1423725_._3_._peg_._981, 1423725_._3_._peg_._845, 1423725_._3_._peg_._980, 1423725_._3_._peg_._1430, 1423725_._3_._peg_._2258, 1423725_._3_._peg_._1429, 1423725_._3_._peg_._2259, 1423725_._3_._peg_._1339, 1423725_._3_._peg_._1845, 1423725_._3_._peg_._286, 1423725_._3_._peg_._985, 1423725_._3_._peg_._986, 1423725_._3_._peg_._987, 1423725_._3_._peg_._951, 1423725_._3_._peg_._1563, 1423725_._3_._peg_._982

Subsystem: Purine metabolism